# DNA replication - Rhizobium sp. SRDI969
KEGG pathway rhis03030
Organism: Rhizobium sp. SRDI969 (Prokaryotes > Bacteria > Alphaproteobacteria > Rhizobium)
The steps and any description are KEGG's general ones. This genome's genes are matched to them by orthology.
Only part of this genome's gene assignments is listed here.
Class: Genetic Information Processing > Replication and repair

[Genes]
* ligA (N2A41_14130): DNA ligase (NAD+) [K01972; EC 6.5.1.2]
* dnaG (N2A41_14805): DNA primase [K02316; EC 2.7.7.101]
* polA (N2A41_23060): DNA polymerase I [K02335; EC 2.7.7.7]
* dnaE (N2A41_07470): DNA polymerase III subunit alpha [K02337; EC 2.7.7.7]
* dnaN (N2A41_23925): DNA polymerase III subunit beta [K02338; EC 2.7.7.7]
* N2A41_10275: DNA polymerase III subunit delta' [K02341; EC 2.7.7.7]
* rnhA (N2A41_03385): ribonuclease HI [K03469; EC 3.1.26.4]
